Nucleotides and nucleic acids in Limosilactobacillus reuteri
Subsystem of Lreu_draft_3_add_metacyc (Lactobacillus_reuteri_MM41A_GEM), a genome-scale metabolic model of Limosilactobacillus reuteri. It holds 3 reactions and 4 genes.
The model file names no subsystems; reactions are grouped by the subsystem or pathway that their identifiers have in BiGG, VMH, KEGG or MetaCyc, so a group may be only a fragment of its pathway.

1. Deoxycytidine kinase, EC 2.7.1.145, 2.7.1.213, 2.7.1.74
   ATP + Deoxycytidine <=> ADP + DCMP + H+  (cytosol)
   Genes: MBLCLPDI_01350
   Rhea 46040, 46041; KEGG R01666; MetaNetX MNXR95433

2. Deoxyinosine kinase
   ATP + Deoxyinosine => ADP + DIMP  (cytosol)
   Genes: MBLCLPDI_01655 or MBLCLPDI_01425
   MetaNetX MNXR97464

3. Phosphoribosylaminoimidazole synthetase, EC 6.3.3.1
   ATP + 2-(Formamido)-N1-(5-phospho-D-ribosyl)acetamidine => ADP + 5-amino-1-(5-phospho-D-ribosyl)imidazole + H+ + Phosphate  (cytosol)
   Genes: MBLCLPDI_00148
   Rhea 23032, 23033; MetaNetX MNXR103157

Genes: MBLCLPDI_01350, MBLCLPDI_01655, MBLCLPDI_01425, MBLCLPDI_00148